map00130 in Lactiplantibacillus plantarum WCFS1
Subsystem of LPL_AU2 (Devlin-Moyer/macaw), a genome-scale metabolic model of Lactiplantibacillus plantarum WCFS1. It holds 3 reactions and 4 genes.

reaction | equation | compartment | EC | gene rule | PMID
1,4-dihydroxy-2-naphthoate octaprenyltransferase | 1,4-Dihydroxy-2-naphthoate + H+ + All-trans-Octaprenyl diphosphate -> Diphosphate + 2-Demethylmenaquinol 8 + CO2 | cytosol | 2.5.1.74 | (lp_1546) or (lp_1135) or (lp_1715) | -
S-adenosylmethione:2-demthylmenaquinole methyltransferase (menaquinone 8) | 2-Demethylmenaquinol 8 + S-Adenosyl-L-methionine -> S-Adenosyl-L-homocysteine + H+ + Menaquinol 8 | cytosol | 2.1.1.163 | lp_3431 | -
URFGTT | 2-Octaprenyl-6-methoxy-1,4-benzoquinone + S-Adenosyl-L-methionine -> S-Adenosyl-L-homocysteine + 2-Octaprenyl-3-methyl-6-methoxy-1,4-benzoquinone + H+ | cytosol | 2.1.1.163, 2.1.1.201 | lp_3431 | -

Genes: lp_3431, lp_1546, lp_1135, lp_1715